AGORA2 Gardnerella vaginalis 14019 MetR: Nucleotide salvage pathway
Organism: Gardnerella vaginalis 14019 MetR
4 reactions and 3 genes.
Reactions are grouped by the subsystem they have in other AGORA2 strains.

- Adenine + 5-Phospho-alpha-D-ribose 1-diphosphate -> AMP + Diphosphate in the cytoplasm. Adenine Phosphoribosyltransferase (EC 2.4.2.7, 2.4.2.8), encoded by AM507_RS04590. Rhea 16612; KEGG R00190; MetaNetX MNXR95482.
- Guanine + 5-Phospho-alpha-D-ribose 1-diphosphate -> GMP + Diphosphate in the cytoplasm. Guanine Phosphoribosyltransferase (EC 2.4.2.22, 2.4.2.7, 2.4.2.8), encoded by AM507_RS03120. Rhea 25427; KEGG R01229; MetaNetX MNXR100409.
- Hypoxanthine + 5-Phospho-alpha-D-ribose 1-diphosphate -> IMP + Diphosphate in the cytoplasm. Hypoxanthine Phosphoribosyltransferase (Hypoxanthine) (EC 2.4.2.8), encoded by AM507_RS03120. Rhea 17976; KEGG R01132; MetaNetX MNXR100752.
- 5-Phospho-alpha-D-ribose 1-diphosphate + uracil -> Diphosphate + UMP in the cytoplasm. uracil phosphoribosyltransferase (EC 2.4.2.9), encoded by unknown gene and AM507_RS00575. KEGG R00966; MetaNetX MNXR105142.

Genes: AM507_RS04590, AM507_RS03120, AM507_RS00575